One subsystem of GCA_000011065.1 (dienerlab/2026_strain_course), a genome-scale metabolic model of an organism or community that the file does not name: 5 reactions and 1 gene.

- H2O + GTP => 2 H+ + Formate + 7,8-Dihydroneopterin 3'-triphosphate in the cytosol. GTP 7,8-8,9-dihydrolase (EC 3.5.4.16), encoded by AE015928_1_4034. KEGG R00424; MetaNetX MNXR100453.
- H2O + Formamidopyrimidine nucleoside triphosphate <=> H+ + Formate + 2,5-Diaminopyrimidine nucleoside triphosphate in the cytosol. formamidopyrimidine nucleoside triphosphate amidohydrolase (EC 3.5.4.16), encoded by AE015928_1_4034. MetaNetX MNXR105382.
- 2,5-Diaminopyrimidine nucleoside triphosphate <=> 2,5-Diamino-6-(5'-triphosphoryl-3',4'-trihydroxy-2'-oxopentyl)- amino-4-oxopyrimidine in the cytosol. 2,5-Diaminopyrimidine nucleoside triphosphate mutase (EC 3.5.4.16), encoded by AE015928_1_4034. KEGG R05048; MetaNetX MNXR105383.
- 2,5-Diamino-6-(5'-triphosphoryl-3',4'-trihydroxy-2'-oxopentyl)- amino-4-oxopyrimidine => H2O + 7,8-Dihydroneopterin 3'-triphosphate in the cytosol. 2-Amino-4-hydroxy-6-(erythro-1,2,3-trihydroxypropyl) dihydropteridine triphosphate hydrolase (EC 3.5.4.16), encoded by AE015928_1_4034. KEGG R04639; MetaNetX MNXR105370.
- H2O + GTP => H+ + Formamidopyrimidine nucleoside triphosphate in the cytosol. GTP 8,9-hydrolase (EC 3.5.4.16), encoded by AE015928_1_4034. MetaNetX MNXR105308.

Subsystem: preQ0 biosynthesis